SRR9274842.asm1 (Gibbons-Lab/2021_microbiome_course_data): Starch and sucrose metabolism
Organism: an organism or community that the file does not name
7 reactions and 7 genes.
The model file names no subsystems; reactions are grouped by the subsystem or pathway that their identifiers have in BiGG, VMH, KEGG or MetaCyc, so a group may be only a fragment of its pathway.

- Cellobiose + H2O <-> 2 D-Glucose in the cytosol. Beta-glucosidase (EC 3.2.1.21, 3.2.1.74), encoded by k141_294_17.
- H2O + Maltose 6'-phosphate <-> D-Glucose 6-phosphate + D-Glucose in the cytosol. Maltose 6  phosphate glucosidase (EC 3.2.1.122), no gene assigned.
- ATP + Cellobiose + H2O -> ADP + D-Glucose 6-phosphate + D-Glucose + H+ in the cytosol. Beta-glucoside kinase, encoded by k141_361_21.
- H2O + Maltose -> 2 D-Glucose in the cytosol. Alpha glucosidase (EC 3.2.1.20), encoded by k141_345_15 or k141_345_23 or k141_361_2.
- Beta D Glucose 1 phosphate -> D-Glucose 6-phosphate in the cytosol. PGMT_2, encoded by k141_36_12.
- Glycogen 4 units linear glucan -> Branching glycogen 4 units in the cytosol. 1 4 alpha glucan branching enzyme  glyg4n   bglyg4n, encoded by k141_100_92.
- Branching glycogen 4 units -> Glycogen 4 units linear glucan in the cytosol. Glycogen debranching enzyme  bglyg4n   glyg4n, no gene assigned.